Path2Models BMID000000141294: Phenylpropanoid biosynthesis
Organism: Bifidobacterium animalis subsp. lactis (strain DSM 10140 / JCM 10602 / LMG 18314)
1 reaction and 3 genes.
The model assigns no subsystems; reactions are grouped by the KEGG pathway of their KEGG reaction, so a group may be only a fragment of its pathway. Arrows are two-way because the pipeline did not curate directions.

reaction | equation | compartment | EC | gene rule | PMID
MNXR942_i: beta-D-Glucosyl-2-coumarinate glucohydrolase | H2O + cis-beta-D-glucosyl-2-hydroxycinnamate ⇌ cis-2-coumarate + D-glucopyranose | intracellular | 3.2.1.21 | BALAT_RS00230 or BALAT_RS00755 or BALAT_RS07645 | -